C4 photosynthetic carbon assimilation cycle, PEPCK type in an organism or community that the file does not name
Subsystem of DS_GAPFILLED (AmDeep/Metabolic-Modelling-Project), a genome-scale metabolic model of an organism or community that the file does not name. It holds 3 reactions.
The model file names no subsystems; reactions are grouped by the subsystem or pathway that their identifiers have in BiGG, VMH, KEGG or MetaCyc, so a group may be only a fragment of its pathway.

reaction | equation | compartment | EC | gene rule | PMID
transport of PEP_d0 | Phosphoenolpyruvate [cytosol] <=> Phosphoenolpyruvate [d0] | several | - | - | -
transport of PEP_m0 | Phosphoenolpyruvate [cytosol] <=> Phosphoenolpyruvate [m0] | several | - | - | -
transport of PEP_x0 | Phosphoenolpyruvate [cytosol] <=> Phosphoenolpyruvate [compartment x0] | several | - | - | -